One subsystem of Gut microbiome atlas model msp_0906, a genome-scale metabolic model of [Clostridium] sp. 2789STDY5834924 (metagenomic species pangenome msp_0906): 9 reactions.
The model file names no subsystems; reactions are grouped by the subsystem or pathway that their identifiers have in BiGG, VMH, KEGG or MetaCyc, so a group may be only a fragment of its pathway.

1. 2-Acetolactate pyruvate-lyase (carboxylating), EC 2.2.1.6, 4.1.3.18
   2 Pyruvate + H+ → CO2 + ALCTT  (cytosol)

2. 2,3-Dihydroxy-3-methylbutanoate hydro-lyase, EC 4.2.1.9
   2,3-Dihydroxy-isovalerate → H2O + 3-Methyl-2-oxobutanoate  (cytosol)

3. (R)-Pantoate:NADP+ 2-oxidoreductase, EC 1.1.1.169
   NADPH + H+ + 2-Dehydropantoate → NADP + Pantoate  (cytosol)

4. CoA:apo-[acyl-carrier-protein] pantetheinephosphotransferase, EC 2.7.8.7
   CoA + apo-ACP → Adenosine 3-5-bisphosphate + ACP  (cytosol)

5. ATP:pantothenate 4'-phosphotransferase, EC 2.7.1.33
   ATP + PAN → ADP + 4-phosphopantothenate  (cytosol)

6. phosphopantothenate-cysteine ligase, EC 6.3.2.5
   CTP + L-Cysteine + 4-phosphopantothenate → PPi + CMP + (R)-4'-Phosphopantothenoyl-L-cysteine  (cytosol)

7. N-[(R)-4'-Phosphopantothenoyl]-L-cysteine carboxy-lyase, EC 4.1.1.36
   H+ + (R)-4'-Phosphopantothenoyl-L-cysteine → CO2 + Phosphopantetheine  (cytosol)

8. ATP:pantetheine-4'-phosphate adenylyltransferase, EC 2.7.7.3
   ATP + Phosphopantetheine ⇌ PPi + Dephospho-CoA  (cytosol)

9. ATP:dephospho-CoA 3'-phosphotransferase, EC 2.7.1.24
   ATP + Dephospho-CoA → ADP + CoA  (cytosol)

Subsystem: Pantothenate and CoA biosynthesis